Citrate cycle (TCA cycle) - Brucella abortus bv. 2 86/8/59
KEGG pathway babo00020
Organism: Brucella abortus bv. 2 86/8/59 (Prokaryotes > Bacteria > Alphaproteobacteria > Brucella)
Projected from a reference pathway through KEGG orthologs, so not all of it need apply to this organism.
Class: Metabolism > Carbohydrate metabolism

The citrate cycle (TCA cycle, Krebs cycle) is an important aerobic pathway for the final steps of the oxidation of carbohydrates and fatty acids. The cycle starts with acetyl-CoA, the activated form of acetate, derived from glycolysis and pyruvate oxidation for carbohydrates and from beta oxidation of fatty acids. The two-carbon acetyl group in acetyl-CoA is transferred to the four-carbon compound of oxaloacetate to form the six-carbon compound of citrate. In a series of reactions two carbons in citrate are oxidized to CO2 and the reaction pathway supplies NADH for use in the oxidative phosphorylation and other metabolic processes. The pathway also supplies important precursor metabolites including 2-oxoglutarate. At the end of the cycle the remaining four-carbon part is transformed back to oxaloacetate. According to the genome sequence data, many organisms seem to lack genes for the full cycle, but contain genes for specific segments.

## Citrate cycle (TCA cycle, Krebs cycle) (module M00009, complete in this genome)
1) Acetyl-CoA + Oxaloacetate <=> Citrate. Citrate + CoA <=> Acetyl-CoA + H2O + Oxaloacetate (R00351, EC 2.3.3.1). Catalysed by citrate synthase: gltA (DK55_1153).
2) Citrate <=> Isocitrate. Citrate <=> cis-Aconitate + H2O (R01325, EC 4.2.1.3). Catalysed by aconitate hydratase: acnA (DK55_111). Then: Isocitrate <=> cis-Aconitate + H2O (R01900, EC 4.2.1.3). Catalysed by aconitate hydratase: acnA. Alternatively: Citrate <=> Isocitrate (R01324, EC 4.2.1.3). Catalysed by aconitate hydratase: acnA.
3) Isocitrate => 2-Oxoglutarate. Isocitrate + NADP+ <=> Oxalosuccinate + NADPH + H+ (R01899, EC 1.1.1.42). Catalysed by isocitrate dehydrogenase: DK55_1199. Then: Oxalosuccinate <=> 2-Oxoglutarate + CO2 (R00268, EC 1.1.1.42). Catalysed by isocitrate dehydrogenase: DK55_1199. Alternatively: Isocitrate + NADP+ <=> 2-Oxoglutarate + CO2 + NADPH + H+ (R00267, EC 1.1.1.42). Catalysed by isocitrate dehydrogenase: DK55_1199.
4) 2-Oxoglutarate + Enzyme N6-(lipoyl)lysine => [Dihydrolipoyllysine-residue succinyltransferase] S-succinyldihydrolipoyllysine. 2-Oxoglutarate + Thiamin diphosphate <=> 3-Carboxy-1-hydroxypropyl-ThPP + CO2 (R00621, EC 1.2.4.2). Catalysed by 2-oxoglutarate dehydrogenase E1 component: sucA (DK55_1866). Then: 3-Carboxy-1-hydroxypropyl-ThPP + Enzyme N6-(lipoyl)lysine <=> [Dihydrolipoyllysine-residue succinyltransferase] S-succinyldihydrolipoyllysine + Thiamin diphosphate (R03316, EC 1.2.4.2). Catalysed by 2-oxoglutarate dehydrogenase E1 component: sucA. Alternatively: 2-Oxoglutarate + Enzyme N6-(lipoyl)lysine <=> [Dihydrolipoyllysine-residue succinyltransferase] S-succinyldihydrolipoyllysine + CO2 (R01700, EC 1.2.4.2). Catalysed by 2-oxoglutarate dehydrogenase E1 component: sucA.
5) [Dihydrolipoyllysine-residue succinyltransferase] S-succinyldihydrolipoyllysine <=> Succinyl-CoA + Enzyme N6-(dihydrolipoyl)lysine. Succinyl-CoA + Enzyme N6-(dihydrolipoyl)lysine <=> CoA + [Dihydrolipoyllysine-residue succinyltransferase] S-succinyldihydrolipoyllysine (R02570, EC 2.3.1.61). Catalysed by 2-oxoglutarate dehydrogenase E2 component (dihydrolipoamide succinyltransferase): sucB (DK55_1865).
6) Enzyme N6-(dihydrolipoyl)lysine <=> Enzyme N6-(lipoyl)lysine. Enzyme N6-(dihydrolipoyl)lysine + NAD+ <=> Enzyme N6-(lipoyl)lysine + NADH + H+ (R07618, EC 1.8.1.4). Catalysed by dihydrolipoyl dehydrogenase: lpdA (DK55_1133), lpdA (DK55_1861), lpdA (DK55_2678).
7) Succinyl-CoA <=> Succinate. ATP + Succinate + CoA <=> ADP + Orthophosphate + Succinyl-CoA (R00405, EC 6.2.1.5). Catalysed by succinyl-CoA synthetase alpha subunit: sucD (DK55_1867); succinyl-CoA synthetase beta subunit: sucC (DK55_1868). Alternatively: Succinyl-CoA + Acetate <=> Acetyl-CoA + Succinate (R10343, EC 2.8.3.18). Catalysed by succinyl-CoA:acetate CoA-transferase: DK55_1061.
8) Succinate <=> Fumarate. Quinone + Succinate <=> Hydroquinone + Fumarate (R02164, EC 1.3.5.1). Catalysed by succinate dehydrogenase flavoprotein subunit: sdhA (DK55_1845); succinate dehydrogenase iron-sulfur subunit: DK55_1844; succinate dehydrogenase cytochrome b subunit: sdhC (DK55_1847); succinate dehydrogenase membrane anchor subunit: sdhD (DK55_1846).
9) Fumarate <=> (S)-Malate. (S)-Malate <=> Fumarate + H2O (R01082, EC 4.2.1.2). Catalysed by fumarate hydratase, class I: DK55_964; fumarate hydratase, class II: fumC (DK55_2183).
10) (S)-Malate <=> Oxaloacetate. (S)-Malate + NAD+ <=> Oxaloacetate + NADH + H+ (R00342, EC 1.1.1.37). Catalysed by malate dehydrogenase: mdh (DK55_1869).

## Pyruvate oxidation, pyruvate => acetyl-CoA (module M00307, complete in this genome)
1) Pyruvate + Thiamin diphosphate => 2-(alpha-Hydroxyethyl)thiamine diphosphate. Pyruvate + Thiamin diphosphate <=> 2-(alpha-Hydroxyethyl)thiamine diphosphate + CO2 (R00014, EC 1.2.4.1). Catalysed by pyruvate dehydrogenase E1 component subunit alpha: pdhA (DK55_1136); pyruvate dehydrogenase E1 component subunit beta: DK55_1135.
2) 2-(alpha-Hydroxyethyl)thiamine diphosphate + Enzyme N6-(lipoyl)lysine <=> [Dihydrolipoyllysine-residue acetyltransferase] S-acetyldihydrolipoyllysine + Thiamin diphosphate (R03270, EC 1.2.4.1). Catalysed by pyruvate dehydrogenase E1 component subunit alpha: pdhA; pyruvate dehydrogenase E1 component subunit beta: DK55_1135.
3) [Dihydrolipoyllysine-residue acetyltransferase] S-acetyldihydrolipoyllysine <=> Acetyl-CoA + Enzyme N6-(dihydrolipoyl)lysine. Acetyl-CoA + Enzyme N6-(dihydrolipoyl)lysine <=> CoA + [Dihydrolipoyllysine-residue acetyltransferase] S-acetyldihydrolipoyllysine (R02569, EC 2.3.1.12). Catalysed by pyruvate dehydrogenase E2 component (dihydrolipoyllysine-residue acetyltransferase): DK55_1134, DK55_3142.
* Alternative to steps 1-3: Pyruvate => Acetyl-CoA. Pyruvate + CoA + NAD+ <=> Acetyl-CoA + CO2 + NADH + H+ (R00209, EC 1.2.1.104). Catalysed by pyruvate dehydrogenase E1 component subunit alpha: pdhA; pyruvate dehydrogenase E1 component subunit beta: DK55_1135; dihydrolipoyl dehydrogenase: lpdA; pyruvate dehydrogenase E2 component (dihydrolipoyllysine-residue acetyltransferase): DK55_1134, DK55_3142.
4) Enzyme N6-(dihydrolipoyl)lysine <=> Enzyme N6-(lipoyl)lysine. Reaction R07618 (lpdA), as in step 6 of module M00009.

## Further reactions
* Oxaloacetate => Phosphoenolpyruvate. ATP + Oxaloacetate <=> ADP + Phosphoenolpyruvate + CO2 (R00341, EC 4.1.1.49). Catalysed by phosphoenolpyruvate carboxykinase (ATP): pckA (DK55_2024).
* Pyruvate => Oxaloacetate. ATP + Pyruvate + HCO3- <=> ADP + Orthophosphate + Oxaloacetate (R00344, EC 6.4.1.1). Catalysed by pyruvate carboxylase: pyc (DK55_1734).

## Compounds on the reference map, across all species
Pyruvate; Acetyl-CoA; 2-Oxoglutarate; Oxaloacetate; Succinate; Thiamin diphosphate; Phosphoenolpyruvate; Succinyl-CoA; Fumarate; (S)-Malate; Citrate; Isocitrate; cis-Aconitate; 2-(alpha-Hydroxyethyl)thiamine diphosphate; Oxalosuccinate; 3-Carboxy-1-hydroxypropyl-ThPP; Enzyme N6-(lipoyl)lysine; Enzyme N6-(dihydrolipoyl)lysine; [Dihydrolipoyllysine-residue succinyltransferase] S-succinyldihydrolipoyllysine; [Dihydrolipoyllysine-residue acetyltransferase] S-acetyldihydrolipoyllysine

## Modules complete in this genome
* Citrate cycle, first carbon oxidation, oxaloacetate => 2-oxoglutarate (M00010)
* Citrate cycle, second carbon oxidation, 2-oxoglutarate => oxaloacetate (M00011)
* Gluconeogenesis, oxaloacetate => fructose-6P (M00003)
* Citrate cycle (TCA cycle, Krebs cycle) (M00009)
* Pyruvate oxidation, pyruvate => acetyl-CoA (M00307)

## Related pathways
* Glycolysis / Gluconeogenesis; Ascorbate and aldarate metabolism; Fatty acid biosynthesis; Fatty acid degradation; Oxidative phosphorylation; Arginine biosynthesis; Alanine, aspartate and glutamate metabolism; Valine, leucine and isoleucine degradation; Tyrosine metabolism; D-Amino acid metabolism; Glyoxylate and dicarboxylate metabolism
